# Flagellar assembly - Acinetobacter baumannii ATCC 17978
KEGG pathway acb02040
Organism: Acinetobacter baumannii ATCC 17978 (Prokaryotes > Bacteria > other Gammaproteobacteria > Acinetobacter)
Genes are placed on KEGG's reference pathway by orthology. The organism may not use every step.
Class: Cellular Processes > Cell motility

Genes
A1S_2706: sigma [K03086]
(sigma: 70) factor of RNA polymerase major sigma factor during exponential growth [K03086]
A1S_0682: RNA polymerase sigma-54 factor [K03092]
